Alternate carbon metabolism in Saccharomyces cerevisiae S288C
Subsystem of The Consensus Genome-Scale Metabolic Model of Yeast (hongzhonglu/digital_cell_course), a genome-scale metabolic model of Saccharomyces cerevisiae S288C. It holds 5 reactions and 1 gene.

1. 4-nitrophenyl phosphate phosphohydrolase (r_4220), EC 3.1.3.41
   H2O + 4-nitrophenyl phosphate ⇌ H+ + phosphate + 4-nitrophenol  (cytoplasm)
   Genes: PHO13
   KEGG R03024; MetaNetX MNXR107896
   Note: added after new annotation (PR #142)

2. beta-glucosidase (methyl-alpha-D-glucoside) (r_4390), EC 3.2.1.21
   H2O + methyl alpha-D-glucopyranoside ⇌ D-glucose + methanol  (cytoplasm)
   MetaNetX MNXR142673
   Note: added after the Biolog update (PR #149); seed:rxn09978;methyl alpha-D-glucopyranoside_C Source | MetaNetX ID curated (PR #220)

3. arabinose reductase (D-arabinose) (r_4491)
   D-arabinose + H+ + NADPH → NADP(+) + D-arabinitol  (cytoplasm)
   Note: added after the Biolog update (PR #149); D-arabinose_C Source

4. Carboxylic ester hydrolases (r_4569), EC 3.1.1.-, 3.1.1.2
   acetate + H+ + Hydroquinone → H2O + 4-hydroxyphenyl acetate  (cytoplasm)
   KEGG R06893; MetaNetX MNXR110621
   Note: metabolites observed in metabolomics data (PR #156)

5. 3-oxopropanoate carboxy-lyase (r_4575), EC 4.1.1.-, 4.2.1.155
   H+ + 3-oxopropanoate → acetaldehyde + CO2  (cytoplasm)
   KEGG R06973; MetaNetX MNXR110693
   Note: metabolites observed in metabolomics data (PR #156)